A KEGG organism pathway
Organism: Pseudoalteromonas sp. 13-15
Derived from the reference map by orthology, which does not show that the pathway is active here.
Only part of this genome's gene assignments is listed here.

[Genes]
  ATS72_009425: dihydrolipoyl dehydrogenase [K00382; EC 1.8.1.4]

Name of this pathway: One carbon pool by folate - Pseudoalteromonas sp. 13-15
KEGG pathway psuz00670
Class: Metabolism > Metabolism of cofactors and vitamins
